Exchange in Yarrowia lipolytica
Subsystem of Genome-scale model of Yarrowia lipolytica W29 (yhong075-sketch/iyali26_gem), a genome-scale metabolic model of Yarrowia lipolytica. It holds 180 reactions and 1 gene.

reaction | equation | compartment | EC | gene rule | PMID
R1711: raffinose invertase | raffinose + H2O → D-fructose + melibiose | extracellular | 5.3.1.16 | COBRAProtein7 [YALI1F07827g] | -
Boundary reactions, extracellular, leaves the system: (1-3)-beta-D-glucan; (R)-carnitine; (R)-lactate; (R)-mevalonate; (R)-pantothenate; (R,R)-2,3-butanediol; (S)-lactate; (S)-malate; 1-(sn-glycero-3-phospho)-1D-myo-inositol; 1-acylglycerophosphocholine; 2'-deoxyadenosine; 2'-deoxyguanosine; 2'-deoxyinosine; 2'-deoxyuridine; 2-isopropylmalate; 2-oxoglutarate; 4-aminobenzoate; 5-aminolevulinate; 5-formyltetrahydrofolic acid; 7,8-diaminononanoate; 8-amino-7-oxononanoate; 9H-xanthine; acetaldehyde; acetate; adenine; adenosine 3',5'-bismonophosphate; adenosine; allantoate; allantoin; trehalose; alpha-D-glucosamine 6-phosphate; bicarbonate; choline; citrate; cytidine; cytosine; D-arabinose; D-fructose; D-galactose; D-galacturonate; D-glucitol; D-mannose; D-ribose; D-xylose; decanoate; deoxycytidine; dTTP; episterol; ergosterol; ethanol; ethanolamine; fecosterol; FMN; folate; formate; fumarate; gamma-aminobutyrate; glutathione disulfide; glutathione; glycerol; L-glycine; glycolaldehyde; glyoxylate; guanine; guanosine; hexadecanal; hypoxanthine; inosine; iron_Fe; isoamyl acetate; isoamylol; L-alanine; L-arabinitol; L-arabinose; L-arginine; L-asparagine; L-aspartate; L-cysteine; L-glucitol; L-glutamate; L-glutamine; L-histidine; L-homoserine; L-isoleucine; L-leucine; L-lysine; L-methionine; L-phenylalanine; L-proline; L-serine; L-sorbose; L-threonine; L-tryptophan; L-tyrosine; L-valine; lanosterol; laurate; maltose; myo-inositol; nicotinate; NMN; octanoate; ornithine; oxaloacetate; palmitate; palmitoleate; pectin; putrescine; pyruvate; riboflavin; S-adenosyl-L-methionine; S-methyl-L-methionine; sn-glycero-3-phosphocholine; spermidine; spermine; stearate; succinate; sucrose; sulphite; taurine; TDP; TMP; thymidine; uracil; urea; uridine; xanthosine; xylitol; zymosterol; 14-demethyllanosterol; ergosta-5,7,22,24(28)-tetraen-3beta-ol; butyrate; hexanoate; oleate; myristate; raffinose; melibiose; D-arabinitol; 2-Deoxy-D-Ribose; Palatinose; Salicin; 5-aminopentanoate; D-Glucosamine; (R)-3-Hydroxybutanoate; 5-Keto-D-Gluconic Acid; malonate; 3-oxalomalate; Dihydroxy-Acetone; N-Acetyl-D-Glucosamine; D-gluconate.
Boundary reactions, extracellular, leaves the system: 2-oxobutanoate; Gly-Asp; Propanoate; Gly_Glu; Ala-Gly; Gly-Pro; Indole 3 acetonitrile; alpha_Aminopropiononitrile; gamma Amino gamma cyanobutanoate; hexadecane; triolein; tributyrin; D-Limonene; 3-dehydroshikimate.
Boundary reactions, extracellular, both ways: ammonium; biotin; carbon dioxide; D-glucose; H+_p+1; oxygen; phosphate; potassium_K.H; pyridoxine; sodium_Na.H; sulphate; thiamine; H2O; Magnesium; pyridoxal.